One subsystem of 90245.4 (emmamglass/PATHGENN), a genome-scale metabolic model of Oligella urethralis: 14 reactions and 19 genes.
The model file names no subsystems; reactions are grouped by the subsystem or pathway that their identifiers have in BiGG, VMH, KEGG or MetaCyc, so a group may be only a fragment of its pathway.
The model names genes by KEGG entries, such as rht:NT26_0603. These are probably homologs, not this organism's own genes.

1. 2-Pyrone-4,6-dicarboxylate lactonohydrolase, EC 3.1.1.57
   2-Pyrone-4,6-dicarboxylate + H2O <=> 4-Carboxy-2-hydroxyhexa-2,4-dienedioate + H+  (cytosol)
   Genes: rht:NT26_0603

2. benzoate 1,2-dioxygenase, EC 1.14.12.10
   NADH + O2 + H+ + Benzoate => cis-1,2-dihydroxybenzoate + NAD  (cytosol)
   Genes: hoh:Hoch_5279 or our:CEQ07_11085 or our:CEQ07_11080 or our:CEQ07_11090

3. (1R,6S)-1,6-Dihydroxycyclohexa-2,4-Diene-1-Carboxylate:Nad+ Oxidoreductase (Decarboxylating), EC 1.3.1.25
   cis-1,2-dihydroxybenzoate + NAD => NADH + CO2 + Catechol  (cytosol)
   Genes: our:CEQ07_11095

4. Catechol:oxygen 1,2-oxidoreductase(decyclizing), EC 1.13.11.1
   Catechol + O2 => cis,cis-Muconate + 2 H+  (cytosol)
   Genes: our:CEQ07_11075

5. 2,5-Dihydro-5-oxofuran-2-acetate lyase (decyclizing), EC 5.5.1.1
   H+ + cis,cis-Muconate <=> (+)-Muconolactone  (cytosol)
   Genes: our:CEQ07_11070

6. (S)-5-oxo-2,5-dihydrofuran-2-acetate delta3-delat2-isomerase, EC 5.3.3.4
   (+)-Muconolactone => 3-oxoadipate-enol-lactone  (cytosol)
   Genes: our:CEQ07_11125

7. 4-Carboxymethylbut-3-en-4-olide enol-lactonohydrolase, EC 3.1.1.24
   3-oxoadipate-enol-lactone + H2O <=> H+ + 3-Oxoadipate  (cytosol)
   Genes: fpl:Ferp_0905 or our:CEQ07_11120

8. Succinyl-CoA:3-oxoadipate CoA-transferase, EC 2.8.3.6
   Succinyl-CoA + 3-Oxoadipate <=> 3-Oxoadipyl-CoA + Succinate  (cytosol)
   Genes: our:CEQ07_11145 or our:CEQ07_11105 or our:CEQ07_11110

9. rxn03898, EC 1.14.12.10
   NADPH + O2 + H+ + Benzoate => NADP + cis-1,2-dihydroxybenzoate  (cytosol)
   Genes: hoh:Hoch_5279 or our:CEQ07_11085 or our:CEQ07_11080 or our:CEQ07_11090

10. 4-Carboxymuconolactone carboxy-lyase, EC 4.1.1.44
   4-Carboxymuconolactone + H+ => CO2 + 3-oxoadipate-enol-lactone  (cytosol)
   Genes: bxe:Bxe_B1954

11. 3-hydroxypimeloyl-CoA:NAD+ oxidoreductase, EC 1.1.1.259
   3-Hydroxypimelyl-CoA + NAD <=> 3-Ketopimelyl-CoA + NADH + H+  (cytosol)
   Genes: our:CEQ07_00290

12. dicarboxylate 3oxoacyl-coa thiolase (c7:0), EC 2.3.1.-
   3-Ketopimelyl-CoA + CoA <=> Glutaryl-CoA + Acetyl-CoA  (cytosol)
   Genes: our:CEQ07_11115 or our:CEQ07_10785

13. 4-Hydroxy-4-Methyl-2-Oxoglutarate Pyruvate-Lyase (Pyruvate-Forming), EC 4.1.3.17
   Parapyruvate <=> 2 Pyruvate  (cytosol)
   Genes: stre:GZL_00903

14. 4-Carboxy-4-Hydroxy-2-Oxoadipate Oxaloacetate-Lyase (Pyruvate-Forming), EC 4.1.3.17
   4-Carboxy-4-hydroxy-2-oxoadipate <=> Pyruvate + Oxaloacetate  (cytosol)
   Genes: stre:GZL_00903

Subsystem: Benzoate degradation